output_orthofinder_from_LF82 (PaulineGHG/aucomana): 3-hydroxypropanoate/4-hydroxybutanate cycle
Organism: an organism or community that the file does not name
4 reactions and 5 genes.

- 2 acetyl-CoA ⇌ coenzyme A + acetoacetyl-CoA in the cytosol. acetyl-CoA acetyltransferase, encoded by ECIAI1_1489.
- hydrogencarbonate + H+ ⇌ CO2 + H2O in the cytosol. Carbonic anhydrase 2, encoded by ECIAI1_0124.
- a [biotin carboxyl-carrier-protein dimer]-N6-biotinyl-L-lysine + hydrogencarbonate + ATP → phosphate + a [carboxyl-carrier protein dimer]-N6-carboxybiotinyl-L-lysine + ADP + H+ in the cytosol. biotin carboxylase, encoded by ECIAI1_3399.
- acetyl-CoA + a [carboxyl-carrier protein dimer]-N6-carboxybiotinyl-L-lysine → malonyl-CoA + a [biotin carboxyl-carrier-protein dimer]-N6-biotinyl-L-lysine in the cytosol. acetyl-coenzyme A carboxylase carboxyl transferase, encoded by (ECIAI1_2393) or (ECIAI1_0185) or (ECIAI1_3399).